One subsystem of Model Exported from COBRA Toolbox (emilpaulitz/PCM), a genome-scale metabolic model of an organism or community that the file does not name: 4 reactions and 7 genes.

1. palmitoyl-glycerolipid 3-E-desaturase, EC 1.14.19.43
   O2, oxygen [chloroplast] + 2 H+, proton [chloroplast] + 2 Reduced ferredoxin [chloroplast] + [GP0401] PG(18:1(9Z)/16:0), prokaryotic [chloroplastMembrane] -> 2 H2O, water [chloroplast] + 2 Oxidized ferredoxin [chloroplast] + [GP0401] PG(18:1(9Z)/16:1(3E)), prokaryotic [chloroplastMembrane]
   Genes: ATIshikawa_1G55180 or ATIshikawa_2G22720 or ATIshikawa_4G34570

2. phosphatidylglycerol-phosphate phosphatase, EC 3.1.3.27
   H2O, water [chloroplast] + [GP0501] PGP(18:1(9Z)/16:0), prokaryotic [chloroplastMembrane] -> Orthophosphate [chloroplast] + [GP0401] PG(18:1(9Z)/16:0), prokaryotic [chloroplastMembrane]
   Genes: ATIshikawa_3G53850
   KEGG R02029; MetaNetX MNXR147493

3. omega-6 fatty acid desaturase, chloroplastic, EC 1.14.19.23
   O2, oxygen [chloroplast] + 2 H+, proton [chloroplast] + 2 Reduced ferredoxin [chloroplast] + [GP0401] PG(18:1(9Z)/16:1(3E)), prokaryotic [chloroplastMembrane] -> 2 H2O, water [chloroplast] + 2 Oxidized ferredoxin [chloroplast] + [GP0401] PG(18:2(9Z,12Z)/16:1(3E)), prokaryotic [chloroplastMembrane]
   Genes: ATIshikawa_4G38520

4. sn-2 acyl-lipid omega-3 desaturase, chloroplastic, EC 1.14.19.35
   O2, oxygen [chloroplast] + 2 H+, proton [chloroplast] + 2 Reduced ferredoxin [chloroplast] + [GP0401] PG(18:2(9Z,12Z)/16:1(3E)), prokaryotic [chloroplastMembrane] -> 2 H2O, water [chloroplast] + 2 Oxidized ferredoxin [chloroplast] + [GP0401] PG(18:3(9Z,12Z,15Z)/16:1(3E)), prokaryotic [chloroplastMembrane]
   Genes: ATIshikawa_3G19990 or ATIshikawa_5G14310
   Evidence: PMID 15545277

Subsystem: phosphatidylglycerol synthesis, chloroplast